Lipopolysaccharide biosynthesis in Paracoccus denitrificans
Subsystem of Paracoccus_denitrificans (SergioBordel/ModelParacoccus), a genome-scale metabolic model of Paracoccus denitrificans. It holds 18 reactions and 8 genes.
The model file names no subsystems; reactions are grouped by the subsystem or pathway that their identifiers have in BiGG, VMH, KEGG or MetaCyc, so a group may be only a fragment of its pathway.

1. phosphoenolpyruvate D arabinose 5 phosphate C 1 carboxyvinyltransferase phosphate hydrolysing 2 carboxy 2 oxoethyl forming (rxn02331_c0), EC 2.5.1.55, 4.1.2.16
   H2O + Phosphoenolpyruvate + D-Arabinose5-phosphate -> Phosphate + 3-Deoxy-D-manno-octulosonate8-phosphate  (cytosol_0)
   Genes: 6666666.653812.peg.1271

2. 3-Deoxy-D-manno-octulosonate-8-phosphate 8-phosphohydrolase (rxn02404_c0), EC 3.1.3.45
   H2O + 3-Deoxy-D-manno-octulosonate8-phosphate -> Phosphate + KDO  (cytosol_0)

3. CTP:3-deoxy-D-manno-octulosonate cytidylyltransferase (rxn02405_c0), EC 2.7.7.38
   CTP + KDO -> PPi + H+ + CMP-KDO  (cytosol_0)
   Genes: 6666666.653812.peg.3020 or 6666666.653812.peg.4135 or 6666666.653812.peg.2358

4. CMP 3 deoxy D manno oct 2 ulosonate KDO lipid IVA 3 deoxy D manno oct 2 ulosonate transferase (rxn03439_c0), EC 2.4.99.13
   CMP-KDO + KDO-lipid IV(A) -> CMP + H+ + kdo2-lipid iva  (cytosol_0)

5. Endotoxin Synthesis (lauroyl transferase) (rxn06865_c0), EC 2.3.1.-, 2.3.1.241
   kdo2-lipid iva + Dodecanoyl-ACP -> Lauroyl-KDO2-lipid IV(A) + ACP  (cytosol_0)

6. Endotoxin Synthesis (myristoyl transferase) (rxn06848_c0), EC 2.3.1.-
   Lauroyl-KDO2-lipid IV(A) + Myristoyl-ACP -> kdo2-lipid a + ACP  (cytosol_0)

7. CMP 3 deoxy D manno oct 2 ulosonate lipid IVA 3 deoxy D manno oct 2 ulosonate transferase (rxn03182_c0), EC 2.4.99.12
   CMP-KDO + Lipid IV(A) <-> CMP + H+ + KDO-lipid IV(A)  (cytosol_0)

8. 3 Hydroxytetradecanoly acyl carrier protein UDP N acetyl glucosamine 3 O 3 hydroxytetradecanoyltransferase (rxn06729_c0), EC 2.3.1.129
   UDP-N-acetylglucosamine + H+ + HMA -> UDP-3-O-(beta-hydroxymyristoyl)-N-acetylglucosamine + ACP  (cytosol_0)
   Genes: 6666666.653812.peg.4042

9. UDP 3 O 3R 3 hydroxymyristoyl N acetylglucosamine amidohydrolase (rxn03146_c0), EC 3.5.1.108
   H2O + UDP-3-O-(beta-hydroxymyristoyl)-N-acetylglucosamine <-> Acetate + UDP-3-O-(beta-hydroxymyristoyl)-D-glucosamine  (cytosol_0)
   Genes: 6666666.653812.peg.4661

10. 3R 3 hydroxymyristoyl acyl carrier protein UDP 3 O 3R 3 hydroxymyristoyl alpha D glucosamine N acetyltransferase (rxn06723_c0), EC 2.3.1.191
   UDP-3-O-(beta-hydroxymyristoyl)-D-glucosamine + HMA -> UDP-2,3-bis(3-hydroxytetradecanoyl)glucosamine + ACP  (cytosol_0)
   Genes: 6666666.653812.peg.1278

11. UDP 2 3 bis3 hydroxytetradecanoylglucosamine 2 3 bis 3 hydroxytetradecanoyl alpha D glucosaminyl 1 phosphate 2 3 bis3 hydroxytetradecanoyl glucosaminyltransferase (rxn03159_c0), EC 2.4.1.182
   UDP-2,3-bis(3-hydroxytetradecanoyl)glucosamine + Lipid X <-> UDP + Lipid A disaccharide  (cytosol_0)

12. ATP 2 3 2 3 tetrakis3 hydroxytetradecanoyl D glucosaminyl beta D 1 6 glucosaminyl alpha phosphate 4 O phosphotransferase (rxn03181_c0), EC 2.7.1.130
   ATP + Lipid A disaccharide <-> ADP + H+ + Lipid IV(A)  (cytosol_0)
   Genes: 6666666.653812.peg.2148

13. UDP 2 3 bis3R 3 hydroxymyristoyl alpha D glucosamine 2 3 bis3R 3 hydroxymyristoyl beta D glucosaminyl 1 phosphate phosphohydrolase (rxn03130_c0), EC 3.6.1.54
   H2O + UDP-2,3-bis(3-hydroxytetradecanoyl)glucosamine -> 2 H+ + UMP + Lipid X  (cytosol_0)

14. D glycero beta D manno heptose 7 phosphate aldose ketose isomerase (rxn03917_c0), EC 5.3.1.28
   Sedoheptulose7-phosphate -> D-Glycero-D-manno-heptose7-phosphate  (cytosol_0)

15. ATP D glycero beta D manno heptose 7 phosphate 1 phosphotransferase (rxn03918_c0), EC 2.7.1.167
   ATP + D-Glycero-D-manno-heptose7-phosphate -> ADP + H+ + D-Glycero-D-manno-heptose1-7-bisphosphate  (cytosol_0)

16. D glycero beta D manno heptose 1 7 bisphosphate 7 phosphohydrolase (rxn03919_c0), EC 3.1.3.82
   H2O + D-Glycero-D-manno-heptose1-7-bisphosphate -> Phosphate + D-Glycero-D-manno-heptose1-phosphate  (cytosol_0)

17. ATP D glycero beta D manno heptose 1 phosphate adenylyltransferase (rxn03916_c0), EC 2.7.7.70
   ATP + D-Glycero-D-manno-heptose1-phosphate -> PPi + ADP-D-glycero-D-manno-heptose  (cytosol_0)

18. ADP-D-glycero-D-manno-heptose 6-epimerase (rxn03511_c0), EC 5.1.3.20
   ADP-D-glycero-D-manno-heptose -> ADP-L-glycero-D-manno-heptose  (cytosol_0)

Genes: 6666666.653812.peg.2148, 6666666.653812.peg.1271, 6666666.653812.peg.4042, 6666666.653812.peg.1278, 6666666.653812.peg.4661, 6666666.653812.peg.3020, 6666666.653812.peg.4135, 6666666.653812.peg.2358